Histidine metabolism in Escherichia coli (genome 562.63041)
Subsystem of BiGGr 562_63041, a genome-scale metabolic model of Escherichia coli (genome 562.63041). It holds 8 reactions and 9 genes.
The model file names no subsystems; reactions are grouped by the subsystem or pathway that their identifiers have in BiGG, VMH, KEGG or MetaCyc, so a group may be only a fragment of its pathway.

- water + L-histidinol(1+) + 2 NAD(1-) => 3 hydron + L-histidine zwitterion + 2 NADH(2-) in the cytosol. histidinol dehydrogenase (EC 1.1.1.23), encoded by AOPENELP_01735.
- ATP(4-) + D-ribofuranose 5-phosphate(2-) <=> adenosine 5'-monophosphate(2-) + hydron + 5-O-phosphonato-alpha-D-ribofuranosyl diphosphate(5-) in the cytosol. phosphoribosylpyrophosphate synthetase (EC 2.7.6.1), encoded by AOPENELP_02541.
- ATP(4-) + 5-O-phosphonato-alpha-D-ribofuranosyl diphosphate(5-) => diphosphate(3-) + 1-(5-phospho-beta-D-ribosyl)-ATP(6-) in the cytosol. ATP phosphoribosyltransferase (EC 2.4.2.17), encoded by AOPENELP_01736.
- water + 1-(5-phospho-beta-D-ribosyl)-ATP(6-) => hydron + diphosphate(3-) + 1-(5-phosphonato-beta-D-ribosyl)-5'-AMP(4-) in the cytosol. phosphoribosyl-ATP pyrophosphatase (EC 3.6.1.31), encoded by AOPENELP_01729.
- 1-(5-phospho-beta-D-ribosyl)-5-[(5-phospho-beta-D-ribosylamino)methylideneamino]imidazole-4-carboxamide(4-) <=> 5-[(5-phospho-1-deoxy-D-ribulos-1-ylimino)methylamino]-1-(5-phospho-beta-D-ribosyl)imidazole-4-carboxamide(4-) in the cytosol. 1-(5-phosphoribosyl)-5-[(5-phosphoribosylamino)methylideneamino)imidazole-4-carboxamide isomerase (EC 5.3.1.16), encoded by AOPENELP_01731.
- L-glutamine + 5-[(5-phospho-1-deoxy-D-ribulos-1-ylimino)methylamino]-1-(5-phospho-beta-D-ribosyl)imidazole-4-carboxamide(4-) => 5-amino-1-(5-phospho-D-ribosyl)imidazole-4-carboxamide(2-) + D-erythro-1-(imidazol-4-yl)glycerol 3-phosphate(2-) + L-glutamate(1-) + hydron in the cytosol. Imidazole-glycerol-3-phosphate synthase (EC 2.4.2.-, 4.1.3.-, 4.3.2.), encoded by AOPENELP_01732 and AOPENELP_01730.
- D-erythro-1-(imidazol-4-yl)glycerol 3-phosphate(2-) => water + 3-(imidazol-4-yl)-2-oxopropyl phosphate(2-) in the cytosol. imidazoleglycerol-phosphate dehydratase (EC 4.2.1.19), encoded by AOPENELP_01733.
- L-glutamate(1-) + 3-(imidazol-4-yl)-2-oxopropyl phosphate(2-) => 2-oxoglutarate(2-) + L-histidinol phosphate(1-) in the cytosol. histidinol-phosphate transaminase (EC 2.6.1.9), encoded by AOPENELP_01734.